# Selenocompound metabolism - Salmonella enterica subsp. enterica serovar Typhimurium ST4/74
KEGG pathway seb00450
Organism: Salmonella enterica subsp. enterica serovar Typhimurium ST4/74 (Prokaryotes > Bacteria > Enterobacteria > Salmonella)
The steps and any description are KEGG's general ones. This genome's genes are matched to them by orthology.
Class: Metabolism > Metabolism of other amino acids

Reactions
* L-Selenocysteine => L-Alanine + Hydrogen selenide. L-Selenocysteine + Reduced acceptor <=> Hydrogen selenide + L-Alanine + Acceptor (R03599, EC 4.4.1.16). Catalysed by cysteine desulfurase / selenocysteine lyase: sufS (STM474_1377).
* Hydrogen selenide => Selenophosphoric acid. ATP + Hydrogen selenide + H2O <=> AMP + Selenophosphoric acid + Orthophosphate (R03595, EC 2.7.9.3). Catalysed by selenide, water dikinase: selD (STM474_1301).
* L-Seryl-tRNA(Sec) + Selenophosphoric acid => L-Selenocysteinyl-tRNA(Sec). L-Seryl-tRNA(Sec) + Selenophosphoric acid <=> L-Selenocysteinyl-tRNA(Sec) + Orthophosphate (R08219, EC 2.9.1.1). Catalysed by L-seryl-tRNA(Ser) seleniumtransferase: selA (STM474_3855), STM474_4642.
* Selenate => Adenylyl selenate. ATP + Selenate <=> Diphosphate + Adenylyl selenate (R04929, EC 2.7.7.4). Catalysed by sulfate adenylyltransferase subunit 1: cysN (STM474_3074); sulfate adenylyltransferase subunit 2: cysD (STM474_3075).
* L-Selenocysteine => L-Selenocystathionine. O-Phosphorylhomoserine + L-Selenocysteine <=> L-Selenocystathionine + Orthophosphate (R04944, EC 2.5.1.48). Catalysed by cystathionine gamma-synthase: metB (STM474_4284).
* L-Selenocystathionine => Selenohomocysteine. L-Selenocystathionine + H2O <=> Selenohomocysteine + Ammonia + Pyruvate (R04941, EC 4.4.1.13). Catalysed by cysteine-S-conjugate beta-lyase: metC (STM474_3312); cysteine-S-conjugate beta-lyase: STM474_1569.
* Selenohomocysteine => L-Selenomethionine. Selenohomocysteine + 5-Methyltetrahydropteroyltri-L-glutamate <=> L-Selenomethionine + Tetrahydropteroyltri-L-glutamate (R09365, EC 2.1.1.13, 2.1.1.14). Catalysed by 5-methyltetrahydrofolate--homocysteine methyltransferase: metH (STM474_4378); 5-methyltetrahydropteroyltriglutamate--homocysteine methyltransferase: metE (STM474_4143).
* L-Selenomethionine => Selenomethionyl-tRNA(Met). ATP + L-Selenomethionine + tRNA(Met) <=> AMP + Diphosphate + Selenomethionyl-tRNA(Met) (R04773, EC 6.1.1.10). Catalysed by methionyl-tRNA synthetase: metG (STM474_2242).
* L-Selenocysteine => L-Selenocystathionine. O-Succinyl-L-homoserine + L-Selenocysteine <=> L-Selenocystathionine + Succinate (R04946, EC 2.5.1.48). Catalysed by cystathionine gamma-synthase: metB.
* Selenate => Selenite. Selenite + H2O + Ferricytochrome c <=> Selenate + Ferrocytochrome c (R07229, EC 1.97.1.9). Catalysed by Tat-targeted selenate reductase subunit YnfE: ynfe (STM474_1509); Tat-targeted selenate reductase subunit YnfF: ynff (STM474_1508).
* Selenite => Hydrogen selenide. Hydrogen selenide + 3 NADP+ + 3 H2O <=> Selenite + 3 NADPH + 5 H+ (R03596, EC 1.8.1.9). Catalysed by thioredoxin reductase (NADPH): trxB (STM474_0945).
* Methylselenic acid => Methaneselenol. 2 NADPH + 2 H+ + Methylselenic acid <=> 2 NADP+ + 2 H2O + Methaneselenol (R09372, EC 1.8.1.9). Catalysed by thioredoxin reductase (NADPH): trxB.
